AGORA2 Escherichia coli EC1735: Glyoxylate and dicarboxylate metabolism
Organism: Escherichia coli EC1735
16 reactions and 34 genes.

1. 2-Hydroxy-3-oxoadipate glyoxylate-lyase (carboxylating) (2H3OGL)
   2-Hydroxy-3-oxoadipate + CO2 ⇌ 2-Oxoglutarate + glyoxylate + H+  (cytosol)
   Genes: BE10_RS10860

2. glyoxalate carboligase (GLXCL), EC 4.1.1.47
   2 glyoxylate + H+ → 2-Hydroxy-3-oxopropanoate + CO2  (cytosol)
   Genes: WP_001096881.1 or BE10_RS21790

3. hydroxypyruvate isomerase (HPYRI), EC 5.3.1.22
   3-hydroxypyruvate ⇌ 2-Hydroxy-3-oxopropanoate  (cytosol)
   Genes: BE10_RS21785 or WP_000943570.1

4. tartronate semialdehyde reductase irreversible (TRSAR)
   2-Hydroxy-3-oxopropanoate + H+ + NADH → D-glycerate + NAD+  (cytosol)
   Genes: (BE10_RS06750 or WP_001303675.1 or BE10_RS21780 or WP_000765822.1) or (WP_000765822.1 or BE10_RS21780 or WP_001303675.1 or BE10_RS06750)

5. Glycerate Kinase (GLYCK2), EC 2.7.1.165, 2.7.1.31
   ATP + D-glycerate → D-Glycerate 2-phosphate + ADP + H+  (cytosol)
   Genes: BE10_RS10035 or BE10_RS14470

6. tartronate semialdehyde reductase, NADP (TRSARry), EC 1.1.1.60
   2-Hydroxy-3-oxopropanoate + H+ + NADPH ⇌ D-glycerate + NADP+  (cytosol)
   Genes: (BE10_RS06750 or WP_000765822.1 or BE10_RS21780 or WP_001303675.1) or (BE10_RS06750 or WP_000765822.1 or WP_001303675.1 or BE10_RS21780)

7. Glyoxylate Oxidase (GLXO1)
   glyoxylate + H2O + NAD+ → 2 H+ + NADH + oxalate(2-)  (cytosol)
   Genes: WP_000153502.1 or WP_001301920.1 or WP_001075665.1 or WP_000048659.1 or WP_000115947.1

8. Glyoxylate synthase, reversible (GLXS), EC 2.3.3.9
   CoA + H+ + L-malate ⇌ Acetyl-CoA + glyoxylate + H2O  (cytosol)
   Genes: 1005537.3.4944_44.peg

9. Formate Dehydrogenase (FDH), EC 1.2.1.2
   Formate + NAD+ → CO2 + NADH  (cytosol)
   Genes: BE10_RS15445 or (BE10_RS15460 or BE10_RS15455) or BE10_RS15450 or BE10_RS15320 or BE10_RS02740 or BE10_RS02735 or BE10_RS02720

10. Glycolaldehyde dehydrogenase (GCALDDr), EC 1.2.1.21
   glycolaldehyde + H2O + NAD+ ⇌ glycolate + 2 H+ + NADH  (cytosol)
   Genes: BE10_RS15720

11. lacaldehyde reductase (S-propane-1,2-diol forming) (LCARS), EC 1.1.1.77
   H+ + (S)-lactaldehyde + NADH ⇌ (S)-propane-1,2-diol + NAD+  (cytosol)
   Genes: (WP_000013588.1 or BE10_RS08340) or (BE10_RS08340 or WP_000013588.1)

12. Phosphoglycolate Phosphatase (PGLYCP), EC 3.1.3.18
   2-phosphonatoglycolate(3-) + H2O → glycolate + phosphate  (cytosol)
   Genes: BE10_RS05660 or WP_000032691.1

13. (R,R)-tartrate carboxy-lyase (D-glycerate-forming), irreversible (TARCGLYLi)
   H+ + L-tartrate → CO2 + D-glycerate  (cytosol)
   Genes: BE10_RS13680 and BE10_RS13680

14. L(+)-tartrate dehydratase (TARTD), EC 4.2.1.32
   L-tartrate → H2O + Oxaloacetate  (cytosol)
   Genes: BE10_RS07045 or BE10_RS07050

15. tartrate dehydrogenase (TARTRDH), EC 1.1.1.93
   NAD+ + L-tartrate ⇌ H+ + NADH + Oxaloglycolate  (cytosol)
   Genes: (BE10_RS13680 and BE10_RS13680) or (WP_000978495.1 or BE10_RS13680)

16. meso-Tartaric acid:NAD+ oxidoreductase (TARTRDH2), EC 1.1.1.93
   NAD+ + meso-Tartrate ⇌ H+ + NADH + Oxaloglycolate  (cytosol)
   Genes: (BE10_RS13680 and BE10_RS13680) or (WP_000978495.1 or BE10_RS13680)

Genes: BE10_RS10860, BE10_RS15445, BE10_RS15460, BE10_RS15455, BE10_RS15450, BE10_RS15320, BE10_RS02740, BE10_RS02735, BE10_RS02720, BE10_RS15720, WP_001096881.1, BE10_RS21790, WP_000153502.1, WP_001301920.1, WP_001075665.1, WP_000048659.1, WP_000115947.1, 1005537.3.4944_44.peg, BE10_RS10035, BE10_RS14470, BE10_RS21785, WP_000943570.1, WP_000013588.1, BE10_RS08340, BE10_RS05660, WP_000032691.1, BE10_RS13680, BE10_RS07045, BE10_RS07050, WP_000978495.1, BE10_RS06750, WP_001303675.1, BE10_RS21780, WP_000765822.1